model_Bpertussis_diamond_auto (BioSystemsUM/merlinv4_paper): Nitrogen metabolism
Organism: an organism or community that the file does not name
7 reactions and 8 genes.

1. HCO3- + H+ <=> CO2 + H2O, EC 4.2.1.1
   H+ + HCO3- ⇌ H2O + CO2  (inside)
   Genes: BP3425

2. L-Glutamate + NADP+ + H2O <=> 2-Oxoglutarate + Ammonia + NADPH + H+, EC 1.4.1.4, 1.4.1.3, 1.4.1.13
   L-Glutamate + H2O + NADP+ ⇌ H+ + Ammonia + NADPH + 2-Oxoglutarate  (inside)
   Genes: BP1857

3. L-Glutamate + NAD+ + H2O <=> 2-Oxoglutarate + Ammonia + NADH + H+, EC 1.4.1.2, 1.4.1.3, 1.4.1.14
   L-Glutamate + H2O + NAD+ ⇌ H+ + Ammonia + NADH + 2-Oxoglutarate  (inside)
   Genes: BP1857

4. 2 L-Glutamate + NADP+ <=> L-Glutamine + 2-Oxoglutarate + NADPH + H+, EC 1.4.1.13
   2 L-Glutamate + NADP+ ⇌ H+ + NADPH + 2-Oxoglutarate + L-Glutamine  (inside)
   Genes: BP3754 or BP3753 or BP3521

5. ATP + L-Glutamate + Ammonia <=> ADP + Orthophosphate + L-Glutamine, EC 6.3.1.2
   L-Glutamate + Ammonia + ATP ⇌ ADP + Orthophosphate + L-Glutamine  (inside)
   Genes: BP1596

6. ATP + Carbamate <=> ADP + Carbamoyl phosphate, EC 2.7.2.2, 6.3.5.5
   ATP + Carbamate ⇌ Carbamoyl phosphate + ADP  (inside)
   Genes: BP1452 or BP1453

7. Carbamate <=> Ammonia + CO2, EC 4.2.1.104, 3.5.1.110
   Carbamate ⇌ Ammonia + CO2  (inside)

Genes: BP3425, BP1857, BP3754, BP3753, BP3521, BP1452, BP1453, BP1596